Sphingomonas_sp__Leaf357_SEED_model (roschlec/phdproject): Geraniol degradation
Organism: Sphingomonas sp. Leaf357
4 reactions and 3 genes.
The model file names no subsystems; reactions are grouped by the subsystem or pathway that their identifiers have in BiGG, VMH, KEGG or MetaCyc, so a group may be only a fragment of its pathway.

1. rxn07875 (rxn07875_c0), EC 1.2.1.-, 1.2.1.86
   H2O + NAD + Geranial <=> NADH + 2 H+ + Geranic acid  (cytosol_0)
   Genes: fig|1736350.4.peg.1948

2. rxn07876 (rxn07876_c0), EC 1.2.1.-
   H2O + NAD + (R)-(+)-Citronellal <=> NADH + 2 H+ + Citronellate  (cytosol_0)
   Genes: fig|1736350.4.peg.1948

3. rxn07885 (rxn07885_c0), EC 1.2.1.-
   H2O + NAD + (S)-(-)-Citronellal <=> NADH + 2 H+ + Citronellate  (cytosol_0)
   Genes: fig|1736350.4.peg.1948

4. 3-hydroxy-5-methylhex-4-enoyl-CoA:NAD+ oxidoreductase (rxn07883_c0), EC 1.1.1.35
   NAD + 3-Hydroxy-5-methylhex-4-enoyl-CoA <=> NADH + H+ + 5-Methyl-3-oxo-4-hexenoyl-CoA  (cytosol_0)
   Genes: fig|1736350.4.peg.198 or fig|1736350.4.peg.2047

Genes: fig|1736350.4.peg.1948, fig|1736350.4.peg.198, fig|1736350.4.peg.2047